Path2Models BMID000000142320: Glutathione metabolism
Organism: Bdellovibrio bacteriovorus str. Tiberius
12 reactions and 15 genes.
The model assigns no subsystems; reactions are grouped by the KEGG pathway of their KEGG reaction, so a group may be only a fragment of its pathway. Arrows are two-way because the pipeline did not curate directions.

1. S-adenosylmethioninamine:spermidine 3-aminopropyltransferase (MNXR4895_i), EC 2.5.1.16, 2.5.1.22
   H(+) + 5'-S-methyl-5'-thioadenosine + spermine(4+) ⇌ spermidine(3+) + S-adenosylmethioninaminium  (intracellular)
   Genes: Bdt_3516
   KEGG R02869

2. S-adenosylmethioninamine:putrescine 3-aminopropyltransferase (MNXR4892_i), EC 2.5.1.16
   H(+) + spermidine(3+) + 5'-S-methyl-5'-thioadenosine ⇌ putrescine + S-adenosylmethioninaminium  (intracellular)
   Genes: Bdt_3516
   KEGG R01920

3. S-adenosylmethioninamine:cadaverine 3-aminopropyltransferase (MNXR60752_i), EC 2.5.1.16
   H(+) + 5'-S-methyl-5'-thioadenosine + aminopropylcadaverine ⇌ S-adenosylmethioninaminium + cadaverine  (intracellular)
   Genes: Bdt_3516
   KEGG R08359

4. (5-Glutamyl)-peptide:amino-acid 5-glutamyltransferase (MNXR48635_i), EC 2.3.2.2
   H2O + R-S-Glutathione ⇌ H(+) + R-S-Cysteinylglycine + L-glutamate  (intracellular)
   Genes: Bdt_3387
   KEGG R03916

5. R04951 (MNXR15854_i), EC 3.4.11.1, 3.4.11.2, 3.4.11.23, 3.4.13.-
   H2O + R-S-Cysteinylglycine ⇌ S-alkyl-L-cysteine + glycine  (intracellular)
   Genes: Bdt_2459 or Bdt_2488 or Bdt_3639
   KEGG R04951

6. L-cysteinylglycine dipeptidase (MNXR718_i), EC 3.4.11.1, 3.4.11.2, 3.4.11.23, 3.4.13.-, 3.4.13.18, 3.4.13.3
   H2O + L-cysteinylglycine ⇌ glycine + L-cysteine zwitterion  (intracellular)
   Genes: Bdt_2459 or Bdt_2488 or Bdt_3639
   KEGG R00899

7. L-glutamate:L-cysteine gamma-ligase (ADP-forming) (MNXR32879_i), EC 6.3.2.2
   H(+) + L-gamma-glutamyl-L-cysteinate(1-) + ADP + phosphate ⇌ ATP + L-cysteine zwitterion + L-glutamate  (intracellular)
   Genes: Bdt_3643
   KEGG R00894

8. glutathione gamma-glutamylaminopeptidase (MNXR31648_i), EC 2.3.2.2, 3.4.11.4, 3.4.19.13
   H2O + glutathione ⇌ L-cysteinylglycine + L-glutamate  (intracellular)
   Genes: Bdt_3387
   KEGG R00494

9. glutathione:L-amino-acid 5-glutamyltransferase (MNXR54737_i), EC 2.3.2.2
   H(+) + an L-amino acid + glutathione ⇌ 5-L-glutamyl amino acid + L-cysteinylglycine  (intracellular)
   Genes: Bdt_3387
   KEGG R01262

10. Isocitrate:NADP+ oxidoreductase (decarboxylating) (MNXR31729_i), EC 1.1.1.42
   CO(2) + 2-oxoglutarate + NADPH ⇌ NADP(+) + isocitrate(3-)  (intracellular)
   Genes: Bdt_3608 or Bdt_1246
   KEGG R00267

11. RX:glutathione R-transferase (MNXR51629_i), EC 2.5.1.18
   hexyl group + R-S-Glutathione ⇌ glutathione + RX  (intracellular)
   Genes: Bdt_2029 or Bdt_2587 or Bdt_3162 or Bdt_3493
   KEGG R03522

12. glutathione:hydrogen-peroxide oxidoreductase (MNXR2828_i), EC 1.11.1.9
   hydrogen peroxide + 2 glutathione ⇌ glutathione disulfide(2-) + 2 H2O  (intracellular)
   Genes: Bdt_0321 or Bdt_0506 or Bdt_1919
   KEGG R00274

Genes: Bdt_3516, Bdt_2459, Bdt_2488, Bdt_3639, Bdt_3387, Bdt_0321, Bdt_0506, Bdt_1919, Bdt_3608, Bdt_1246, Bdt_3643, Bdt_2029, Bdt_2587, Bdt_3162, Bdt_3493